Methane metabolism in Gardnerella vaginalis HMP9231
Subsystem of 1009464.3 (emmamglass/PATHGENN), a genome-scale metabolic model of Gardnerella vaginalis HMP9231. It holds 3 reactions and 3 genes.
The model file names no subsystems; reactions are grouped by the subsystem or pathway that their identifiers have in BiGG, VMH, KEGG or MetaCyc, so a group may be only a fragment of its pathway.
Identifiers like gvg:HMPREF0421_21239 are KEGG genes, often of other species, which seem to stand in for this genome's matching genes.

1. D-Arabino-Hex-3-Ulose-6-Phosphate Isomerase (rxn03644_c), EC 5.3.1.27
   D-arabino-6-Phospho-hex-3-ulose <-> D-fructose-6-phosphate  (cytosol)
   Genes: gvg:HMPREF0421_21239

2. carbon-monoxide,water:ferredoxin oxidoreductase (rxn33380_c), EC 1.2.7.4
   CO2 + 3 H+ + Reducedferredoxin <-> CO + H2O + Oxidizedferredoxin  (cytosol)
   Genes: cthm:CFE_0172

3. Fructose-Bisphosphate Aldolase, Putative (rxn31335_c), EC 4.1.2.13
   Glycerone-phosphate + Glyceraldehyde3-phosphate <-> D-fructose-1,6-bisphosphate  (cytosol)
   Genes: gvh:HMPREF9231_1338

Genes: gvg:HMPREF0421_21239, cthm:CFE_0172, gvh:HMPREF9231_1338